One subsystem of model (segrelab/GEM-atcc27126), a genome-scale metabolic model of an organism or community that the file does not name: 23 reactions and 14 genes.
The model file names no subsystems; reactions are grouped by the subsystem or pathway that their identifiers have in BiGG, VMH, KEGG or MetaCyc, so a group may be only a fragment of its pathway.

1. UTP:D-Tagatose 6-phosphate 1-phosphotransferase, EC 2.7.1.11
   UTP + D-Tagatose 6-phosphate -> UDP + H+ + D-Tagatose 1,6-biphosphate  (cytosol)
   Genes: MASE_RS09415

2. ATP:D-tagatose-6-phosphate 1-phosphotransferase, EC 2.7.1.11, 2.7.1.144, 2.7.1.56
   ATP + D-Tagatose 6-phosphate <-> ADP + H+ + D-Tagatose 1,6-biphosphate  (cytosol)
   Genes: MASE_RS09415

3. ITP:D-Tagatose 6-phosphate 1-phosphotransferase, EC 2.7.1.11
   ITP + D-Tagatose 6-phosphate <-> H+ + IDP + D-Tagatose 1,6-biphosphate  (cytosol)
   Genes: MASE_RS09415

4. 3-O-alpha-D-Galactosyl-1D-myo-inositol galactohydrolase, EC 3.2.1.22
   H2O + Galactinol <-> Galactose + L-Inositol  (cytosol)
   Genes: MASE_RS00920

5. D-Galactose:oxygen 6-oxidoreductase, EC 1.1.3.9
   H2O + O2 + Galactose -> H2O2 + H+ + D-Galactonate  (cytosol)
   Genes: MASE_RS11695

6. Epimelibiose galactohydrolase, EC 3.2.1.22
   H2O + Epimelibiose <-> Galactose + D-Mannose  (cytosol)
   Genes: MASE_RS00920

7. melibiose galactohydrolase, EC 3.2.1.22
   H2O + Melibiose <-> D-Glucose + Galactose  (cytosol)
   Genes: MASE_RS00920

8. Galactosylglycerol galactohydrolase, EC 3.2.1.22
   H2O + Galactosylglycerol <-> Glycerol + Galactose  (cytosol)
   Genes: MASE_RS00920

9. ATP:D-galactose 1-phosphotransferase, EC 2.7.1.6
   ATP + Galactose -> ADP + H+ + D-Galactose 1-phosphate  (cytosol)
   Genes: MASE_RS00895

10. UTP:alpha-D-galactose-1-phosphate uridylyltransferase, EC 2.7.7.10
   UTP + D-Galactose 1-phosphate -> PPi + UDP-galactose  (cytosol)
   Genes: MASE_RS00890

11. UDPglucose 4-epimerase, EC 5.1.3.2
   UDP-glucose <-> UDP-galactose  (cytosol)
   Genes: MASE_RS04240 and MASE_RS00025

12. UDPglucose:alpha-D-galactose-1-phosphate uridylyltransferase, EC 2.7.7.12
   UDP-glucose + D-Galactose 1-phosphate <-> UDP-galactose + Glucose-1-phosphate  (cytosol)
   Genes: MASE_RS00890

13. ATP:D-galactose 1-phosphotransferase, EC 2.7.1.6
   ATP + alpha-D-Galactose <-> ADP + H+ + D-Galactose 1-phosphate  (cytosol)
   Genes: MASE_RS00895

14. Melibiitol galactohydrolase, EC 3.2.1.22
   H2O + Melibiitol <-> Galactose + Sorbitol  (cytosol)
   Genes: MASE_RS00920

15. D-galactose 1-epimerase
   Galactose <-> alpha-D-Galactose  (cytosol)
   Genes: MASE_RS00885 and MASE_RS19165

16. D-Galactose:NAD+ 1-oxidoreductase, EC 1.1.1.48, 1.1.1.120
   NAD + Galactose -> NADH + 2 H+  (cytosol)
   Genes: MASE_RS06560

17. galactitol:NAD+ 1-oxidoreductase, EC 1.1.1.21
   NADH + H+ + Galactose -> 2 NAD  (cytosol)
   Genes: MASE_RS06500

18. CTP:D-Tagatose 6-phosphate 1-phosphotransferase, EC 2.7.1.11
   CTP + D-Tagatose 6-phosphate -> H+ + CDP + D-Tagatose 1,6-biphosphate  (cytosol)
   Genes: MASE_RS09415

19. N-Acetyl-D-galactosamine 6-phosphate amidohydrolase, EC 3.5.1.25
   H2O + N-Acetyl-D-galactosamine 6-phosphate <-> Acetate + D-Galactosamine 6-phosphate  (cytosol)
   Genes: MASE_RS19455 and MASE_RS13810

20. a-galactosidase (stachyose), EC 3.2.1.22
   H2O + Stachyose -> Galactose + Melitose  (cytosol)
   Genes: MASE_RS00920

21. Raffinose galactohydrolase, EC 3.2.1.22
   H2O + Melitose -> Sucrose + Galactose  (cytosol)
   Genes: MASE_RS00920

22. rxn03838, EC 3.2.1.22
   H2O + Manninotriose -> Galactose + Melibiose  (cytosol)
   Genes: MASE_RS00920

23. ATP:2-dehydro-3-deoxy-galactonokinase, EC 2.7.1.178, 2.7.1.58
   2 ATP -> ADP + H+ + 2-Dehydro-3-deoxy-D-galactonate 6-phosphate  (cytosol)
   Genes: MASE_RS04110

Genes: MASE_RS09415, MASE_RS00920, MASE_RS11695, MASE_RS04240, MASE_RS00025, MASE_RS00890, MASE_RS19455, MASE_RS13810, MASE_RS00895, MASE_RS00885, MASE_RS19165, MASE_RS06560, MASE_RS04110, MASE_RS06500

Subsystem: Galactose metabolism